One subsystem of Path2Models BMID000000142105, a genome-scale metabolic model of Acidovorax sp. KKS102: 1 reaction and 3 genes.
The model assigns no subsystems; reactions are grouped by the KEGG pathway of their KEGG reaction, so a group may be only a fragment of its pathway. Arrows are two-way because the pipeline did not curate directions.

1. Urea amidohydrolase, EC 3.5.1.5
   2 H(+) + urea + H2O <-> CO(2) + 2 NH4(+)  (intracellular)
   Genes: C380_05040 or C380_05045 or C380_05055

Subsystem: Atrazine degradation